AGORA2 Vibrio parahaemolyticus AN 5034: Terpenoid backbone biosynthesis
Organism: Vibrio parahaemolyticus AN 5034
19 reactions and 22 genes.

1. 1-deoxy-D-xylulose 5-phosphate synthase (DXPS), EC 4.1.3.37
   Glyceraldehyde 3-phosphate + H+ + Pyruvate -> CO2 + 1-deoxy-D-xylulose 5-phosphate  (cytosol)
   Genes: 563773.3.219.peg or 563773.3.3645.peg

2. 1-deoxy-D-xylulose reductoisomerase, reversible (DXPRIr), EC 1.1.1.267
   1-deoxy-D-xylulose 5-phosphate + H+ + NADPH <-> 2-C-methyl-D-erythritol 4-phosphate + NADP+  (cytosol)
   Genes: VIPARAN5034_RS03190 or WP_005456710.1

3. 2-C-methyl-D-erythritol 4-phosphate cytidylyltransferase (MEPCT), EC 2.7.7.60
   2-C-methyl-D-erythritol 4-phosphate + CTP + H+ -> 4-(cytidine 5-diphospho)-2-C-methyl-D-erythritol + Diphosphate  (cytosol)
   Genes: VIPARAN5034_RS11360 or WP_005478544.1 or WP_005454982.1 or VIPARAN5034_RS14105

4. 4-(cytidine 5-diphospho)-2-C-methyl-D-erythritol kinase (CDPMEK), EC 2.7.1.148
   4-(cytidine 5-diphospho)-2-C-methyl-D-erythritol + ATP -> 2-phospho-4-(cytidine 5-diphospho)-2-C-methyl-D-erythritol + ADP + H+  (cytosol)
   Genes: VIPARAN5034_RS15690

5. 2-C-methyl-D-erythritol 2,4-cyclodiphosphate synthase (MECDPS), EC 4.6.1.12
   2-phospho-4-(cytidine 5-diphospho)-2-C-methyl-D-erythritol -> 2-C-methyl-D-erythritol 2,4-cyclodiphosphate + CMP  (cytosol)
   Genes: (WP_005380896.1 or VIPARAN5034_RS14110) or WP_005490721.1

6. 2C-methyl-D-erythritol 2,4 cyclodiphosphate dehydratase (MECDPDH2), EC 1.17.7.1
   2-C-methyl-D-erythritol 2,4-cyclodiphosphate + NADH -> 1-hydroxy-2-methyl-2-(E)-butenyl 4-diphosphate + H2O + NAD+  (cytosol)
   Genes: VIPARAN5034_RS00710

7. 1-hydroxy-2-methyl-2-(E)-butenyl 4-diphosphate reductase (dmpp) (DMPPS), EC 1.17.1.2
   1-hydroxy-2-methyl-2-(E)-butenyl 4-diphosphate + H+ + NADH -> Dimethylallyl diphosphate + H2O + NAD+  (cytosol)
   Genes: WP_005460282.1 or VIPARAN5034_RS00340

8. Dimethylallyl-diphosphate:aspulvinone-E dimethylallyltransferase (DMADPMAT)
   Aspulvinone E + 2 Dimethylallyl diphosphate <-> Aspulvinone H + 2 Diphosphate  (cytosol)
   Genes: VIPARAN5034_RS16185

9. 4-hydroxy-3-methylbut-2-enyl diphosphate reductase (NADP), reversible (DMPPS2r), EC 1.17.1.2
   1-hydroxy-2-methyl-2-(E)-butenyl 4-diphosphate + H+ + NADPH <-> Dimethylallyl diphosphate + H2O + NADP+  (cytosol)
   Genes: WP_005460282.1 or VIPARAN5034_RS00340

10. dimethylallyl-diphosphate:leachianone-G 2-dimethylallyltransferase (LCNGDMAT)
   Dimethylallyl diphosphate + Leachianone G <-> Diphosphate + Sophoraflavanone G  (cytosol)
   Genes: VIPARAN5034_RS02390

11. dimethylallyl-diphosphate:naringenin 8-dimethylallyltransferase (NGNDMAT)
   Dimethylallyl diphosphate + Naringenin <-> Flavaprenin + Diphosphate  (cytosol)
   Genes: VIPARAN5034_RS08735 or WP_005489442.1

12. 1-hydroxy-2-methyl-2-(E)-butenyl 4-diphosphate reductase (ipdp) (IPDPS), EC 1.17.1.2
   1-hydroxy-2-methyl-2-(E)-butenyl 4-diphosphate + H+ + NADH -> H2O + Isopentenyl diphosphate + NAD+  (cytosol)
   Genes: VIPARAN5034_RS00340 or WP_005460282.1

13. geranylgeranyltranstransferase (GGTT), EC 2.5.1.81
   2-trans,6-trans,10-trans-geranylgeranyl diphosphate(3-) + Isopentenyl diphosphate -> all-trans-Pentaprenyl diphosphate + Diphosphate  (cytosol)
   Genes: WP_005479642.1 or VIPARAN5034_RS09140

14. trans-pentaprenyltranstransferase (PPTT), EC 2.5.1.90
   Isopentenyl diphosphate + all-trans-Pentaprenyl diphosphate -> all-trans-Hexaprenyl diphosphate + Diphosphate  (cytosol)
   Genes: WP_005479642.1 or VIPARAN5034_RS09140

15. trans-hexaprenyltranstransferase (HEXTT), EC 2.5.1.30
   all-trans-Hexaprenyl diphosphate + Isopentenyl diphosphate -> all-trans-Heptaprenyl diphosphate + Diphosphate  (cytosol)
   Genes: WP_005479642.1 or VIPARAN5034_RS09140

16. all-trans-Heptaprenyltransferase (HETT), EC 2.5.1.90
   all-trans-Heptaprenyl diphosphate + Isopentenyl diphosphate -> all-trans-Octaprenyl diphosphate + Diphosphate  (cytosol)
   Genes: WP_005479642.1 or VIPARAN5034_RS09140

17. isopentenyl-diphosphateNAD(P)+ oxidoreductase (IPDPS2), EC 1.17.1.2
   1-hydroxy-2-methyl-2-(E)-butenyl 4-diphosphate + H+ + NADPH -> H2O + Isopentenyl diphosphate + NADP+  (cytosol)
   Genes: VIPARAN5034_RS00340 or WP_005460282.1

18. S-prenyl-L-cysteine:oxygen oxidoreductase (PCYSOR)
   H2O + O2 + Prenyl-L-cysteine -> L-cysteine + Hydrogen peroxide + Prenal  (cytosol)
   Genes: WP_005454656.1

19. solanesyl-diphosphate:4-hydroxybenzoate nonaprenyltransferase (SDPNPT)
   4-hydroxybenzoate + all-trans-Nonaprenyl diphosphate; solanesyl diphosphate <-> Nonaprenyl-4-hydroxybenzoate + Diphosphate  (cytosol)
   Genes: VIPARAN5034_RS16185